Peptide metabolism in Blautia massiliensis GD9
Subsystem of AGORA2 Blautia massiliensis GD9, a genome-scale metabolic model of Blautia massiliensis GD9, version 2.01. It holds 18 reactions and 6 genes.

- L-alanyl-L-aspartate + H2O <-> L-alanine + L-aspartate in the cytosol. Hydrolysis of L-alanyl-L-aspartate (EC 3.4.11.23), encoded by (BN3261_RS01880 or BN3261_RS07905) or BN3261_RS05885 or (BN3261_RS16385 or BN3261_RS03805 or BN3261_RS16380).
- L-alanyl-L-glutamine + H2O <-> L-alanine + L-glutamine in the cytosol. Hydrolysis of L-alanyl-L-glutamine (EC 3.4.11.23), encoded by (BN3261_RS07905 or BN3261_RS01880) or BN3261_RS05885 or (BN3261_RS03805 or BN3261_RS16380 or BN3261_RS16385).
- L-alanyl-L-glutamate + H2O <-> L-alanine + L-glutamate in the cytosol. Hydrolysis of L-alanyl-L-glutamate (EC 3.4.11.23), encoded by (BN3261_RS07905 or BN3261_RS01880) or BN3261_RS05885 or (BN3261_RS16385 or BN3261_RS16380 or BN3261_RS03805).
- L-alanylglycine + H2O <-> L-alanine + Glycine in the cytosol. Hydrolysis of L-alanylglycine (EC 3.4.11.23), encoded by (BN3261_RS01880 or BN3261_RS07905) or BN3261_RS05885 or (BN3261_RS03805 or BN3261_RS16380 or BN3261_RS16385).
- L-alanyl-L-histidine + H2O <-> L-alanine + L-histidine in the cytosol. Hydrolysis of L-alanyl-L-histidine (EC 3.4.11.23), encoded by (BN3261_RS07905 or BN3261_RS01880) or BN3261_RS05885 or (BN3261_RS16380 or BN3261_RS03805 or BN3261_RS16385).
- L-alanyl-L-leucine + H2O <-> L-alanine + L-leucine in the cytosol. Hydrolysis of L-alanyl-L-leucine (EC 3.4.11.23), encoded by (BN3261_RS01880 or BN3261_RS07905) or BN3261_RS05885 or (BN3261_RS16380 or BN3261_RS03805 or BN3261_RS16385).
- L-alanyl-L-threonine + H2O <-> L-alanine + L-threonine in the cytosol. Hydrolysis of L-alanyl-L-threonine (EC 3.4.11.23), encoded by (BN3261_RS07905 or BN3261_RS01880) or BN3261_RS05885 or (BN3261_RS16380 or BN3261_RS03805 or BN3261_RS16385).
- H2O + L-methionyl-L-alanine <-> L-alanine + L-methionine in the cytosol. Hydrolysis of L-methionyl-L-alanine (EC 3.4.11.23), encoded by (BN3261_RS01880 or BN3261_RS07905) or BN3261_RS05885 or (BN3261_RS16385 or BN3261_RS03805 or BN3261_RS16380).
- Glycyl-L-methionine + H2O <-> Glycine + L-methionine in the cytosol. Hydrolysis of Glycyl-L-methionine (EC 3.4.11.23), encoded by (BN3261_RS07905 or BN3261_RS01880) or BN3261_RS05885 or (BN3261_RS16385 or BN3261_RS16380 or BN3261_RS03805).
- Glycyl-L-asparagine + H2O <-> L-asparagine + Glycine in the cytosol. Hydrolysis of Glycyl-L-asparagine (EC 3.4.11.23), encoded by (BN3261_RS01880 or BN3261_RS07905) or BN3261_RS05885 or (BN3261_RS03805 or BN3261_RS16380 or BN3261_RS16385).
- Glycyl-L-aspartate + H2O <-> L-aspartate + Glycine in the cytosol. Hydrolysis of Glycyl-L-aspartate (EC 3.4.11.23), encoded by (BN3261_RS07905 or BN3261_RS01880) or BN3261_RS05885 or (BN3261_RS16380 or BN3261_RS03805 or BN3261_RS16385).
- Glycyl-L-glutamine + H2O <-> L-glutamine + Glycine in the cytosol. Hydrolysis of Glycyl-L-glutamine (EC 3.4.11.23), encoded by (BN3261_RS01880 or BN3261_RS07905) or BN3261_RS05885 or (BN3261_RS03805 or BN3261_RS16380 or BN3261_RS16385).
- Glycyl-L-glutamate + H2O <-> L-glutamate + Glycine in the cytosol. Hydrolysis of Glycyl-L-glutamate (EC 3.4.11.23), encoded by (BN3261_RS01880 or BN3261_RS07905) or BN3261_RS05885 or (BN3261_RS03805 or BN3261_RS16380 or BN3261_RS16385).
- Glycylleucine + H2O <-> Glycine + L-leucine in the cytosol. Hydrolysis of Glycylleucine (EC 3.4.11.2), encoded by (BN3261_RS01880 or BN3261_RS07905) or BN3261_RS05885 or (BN3261_RS03805 or BN3261_RS16380 or BN3261_RS16385).
- Glycylphenylalanine + H2O <-> Glycine + L-phenylalanine in the cytosol. Hydrolysis of Glycylphenylalanine (EC 3.4.11.2), encoded by (BN3261_RS01880 or BN3261_RS07905) or BN3261_RS05885 or (BN3261_RS16385 or BN3261_RS03805 or BN3261_RS16380).
- Glycylproline + H2O <-> Glycine + L-proline in the cytosol. Hydrolysis of Prolylglycine (EC 3.4.13.18), encoded by (BN3261_RS01880 or BN3261_RS07905) or BN3261_RS05885 or (BN3261_RS16385 or BN3261_RS03805 or BN3261_RS16380).
- Glycyl-L-tyrosine + H2O <-> Glycine + L-tyrosine in the cytosol. Hydrolysis of Glycyl-L-tyrosine (EC 3.4.11.23), encoded by (BN3261_RS07905 or BN3261_RS01880) or BN3261_RS05885 or (BN3261_RS16385 or BN3261_RS03805 or BN3261_RS16380).
- Gly-Cys + H2O -> L-cysteine + Glycine in the cytosol. Gly-Cys aminopeptidase, encoded by (BN3261_RS07905 or BN3261_RS01880) or BN3261_RS05885 or (BN3261_RS16385 or BN3261_RS16380 or BN3261_RS03805).